AGORA2 Staphylococcus aureus M0780: Nucleotide salvage pathway
Organism: Staphylococcus aureus M0780
4 reactions and 4 genes.

1. Adenine Phosphoribosyltransferase, EC 2.4.2.7, 2.4.2.8
   Adenine + 5-Phospho-alpha-D-ribose 1-diphosphate -> AMP + Diphosphate  (cytosol)
   Genes: U3G_RS11530

2. Guanine Phosphoribosyltransferase, EC 2.4.2.22, 2.4.2.7, 2.4.2.8
   Guanine + 5-Phospho-alpha-D-ribose 1-diphosphate -> GMP + Diphosphate  (cytosol)
   Genes: U3G_RS06180

3. Hypoxanthine Phosphoribosyltransferase (Hypoxanthine), EC 2.4.2.8
   Hypoxanthine + 5-Phospho-alpha-D-ribose 1-diphosphate -> IMP + Diphosphate  (cytosol)
   Genes: U3G_RS06180

4. uracil phosphoribosyltransferase, EC 2.4.2.9
   5-Phospho-alpha-D-ribose 1-diphosphate + uracil -> Diphosphate + UMP  (cytosol)
   Genes: (U3G_RS14255 or U3G_RS09395) and U3G_RS09395

Genes: U3G_RS11530, U3G_RS06180, U3G_RS14255, U3G_RS09395